One subsystem of Path2Models BMID000000142480, a genome-scale metabolic model of Ruminococcus bromii L2-63: 25 reactions and 14 genes.
The model assigns no subsystems; reactions are grouped by the KEGG pathway of their KEGG reaction, so a group may be only a fragment of its pathway. Arrows are two-way because the pipeline did not curate directions.

1. L-serine hydro-lyase [adding 1-C-(indol-3-yl)glycerol 3-phosphate; L-tryptophan and glyceraldehyde-3-phosphate-forming], EC 4.2.1.20
   H2O + D-glyceraldehyde 3-phosphate + L-tryptophan zwitterion ⇌ L-serine + (1S,2R)-1-C-(indol-3-yl)glycerol 3-phosphate(2-)  (intracellular)
   Genes: RBR_06370 or RBR_06380

2. (1S,2R)-1-C-(indol-3-yl)glycerol 3-phosphate D-glyceraldehyde-3-phosphate-lyase, EC 4.1.2.8, 4.2.1.20
   indole + D-glyceraldehyde 3-phosphate ⇌ (1S,2R)-1-C-(indol-3-yl)glycerol 3-phosphate(2-)  (intracellular)
   Genes: RBR_06380

3. 1-(2-Carboxyphenylamino)-1-deoxy-D-ribulose-5-phosphate carboxy-lyase(cyclizing), EC 4.1.1.48
   H(+) + 1-(2-carboxylatophenylamino)-1-deoxy-D-ribulose 5-phosphate(3-) ⇌ CO(2) + H2O + (1S,2R)-1-C-(indol-3-yl)glycerol 3-phosphate(2-)  (intracellular)
   Genes: RBR_06360

4. prephenate hydro-lyase (decarboxylating; phenylpyruvate-forming), EC 1.3.1.12, 4.2.1.51, 4.2.1.91
   H(+) + prephenate ⇌ CO(2) + H2O + keto-phenylpyruvate  (intracellular)
   Genes: RBR_08580

5. L-arogenate hydro-lyase (decarboxylating; L-phenylalanine-forming), EC 4.2.1.51, 4.2.1.91
   H(+) + L-arogenate(1-) ⇌ CO(2) + H2O + L-phenylalanine  (intracellular)
   Genes: RBR_08580

6. L-Phenylalanine:2-oxoglutarate aminotransferase, EC 2.6.1.1, 2.6.1.24, 2.6.1.42, 2.6.1.5, 2.6.1.57, 2.6.1.58, 2.6.1.60, 2.6.1.7, 2.6.1.9
   2-oxoglutarate + L-phenylalanine ⇌ keto-phenylpyruvate + L-glutamate  (intracellular)
   Genes: RBR_16350

7. L-tyrosine:2-oxoglutarate aminotransferase, EC 2.6.1.1, 2.6.1.5, 2.6.1.57, 2.6.1.9
   2-oxoglutarate + L-tyrosine zwitterion ⇌ 3-(4-hydroxyphenyl)pyruvate + L-glutamate  (intracellular)
   Genes: RBR_16350

8. L-Tyrosine:oxygen oxidoreductase (deaminating), EC 1.4.3.2
   H(+) + H2O + dioxygen + L-tyrosine zwitterion ⇌ H(+) + NH4(+) + 3-(4-hydroxyphenyl)pyruvate + hydrogen peroxide  (intracellular)
   Genes: RBR_16350

9. L-tyrosine:pyruvate aminotransferase, EC 2.6.1.58
   pyruvate + L-tyrosine zwitterion ⇌ 3-(4-hydroxyphenyl)pyruvate + L-alanine zwitterion  (intracellular)
   Genes: RBR_16350

10. L-phenylalanine:pyruvate aminotransferase, EC 2.6.1.58
   pyruvate + L-phenylalanine ⇌ keto-phenylpyruvate + L-alanine zwitterion  (intracellular)
   Genes: RBR_16350

11. L-phenylalanine:NAD+ oxidoreductase (deaminating), EC 1.4.1.20, 1.4.1.9
   H2O + NAD(+) + L-phenylalanine ⇌ H(+) + NADH(2-) + NH4(+) + keto-phenylpyruvate  (intracellular)
   Genes: RBR_16350

12. shikimate:NAD+ 3-oxidoreductase, EC 1.1.1.-, 1.1.1.25, 1.1.1.282
   H(+) + NADH(2-) + 3-Dehydroshikimate ⇌ shikimate + NAD(+)  (intracellular)
   Genes: RBR_08510

13. ATP:shikimate 3-phosphotransferase, EC 2.7.1.71
   H(+) + 3-phosphoshikimate + ADP ⇌ ATP + shikimate  (intracellular)
   Genes: RBR_08320

14. Shikimate:NADP+ 3-oxidoreductase, EC 1.1.1.25, 1.1.1.282
   H(+) + NADPH + 3-Dehydroshikimate ⇌ NADP(+) + shikimate  (intracellular)
   Genes: RBR_08510

15. Shikimate:pyrroloquinoline-quinone 3-oxidoreductase, EC 1.1.5.8, 1.1.99.25
   3-Dehydroshikimate + pyrroloquinoline quinol(3-) ⇌ pyrroloquinoline quinone + shikimate  (intracellular)
   Genes: RBR_08510

16. chorismate pyruvate-lyase (amino-accepting; anthranilate-forming), EC 4.1.3.27
   H(+) + anthranilate + H2O + pyruvate ⇌ NH4(+) + chorismate(2-)  (intracellular)
   Genes: RBR_06330 or RBR_06340

17. 5-O-(1-Carboxyvinyl)-3-phosphoshikimate phosphate-lyase (chorismate-forming), EC 4.2.3.5
   chorismate(2-) + phosphate ⇌ 5-O-(1-carboxylatovinyl)-3-phosphonatoshikimate  (intracellular)
   Genes: RBR_08570

18. Phosphoenolpyruvate:3-phosphoshikimate 5-O-(1-carboxyvinyl)-transferase, EC 2.5.1.19
   3-phosphoshikimate + phosphoenolpyruvate ⇌ 5-O-(1-carboxylatovinyl)-3-phosphonatoshikimate + phosphate  (intracellular)
   Genes: RBR_08560

19. Chorismate pyruvate-lyase (amino-accepting), EC 4.1.3.27
   H(+) + anthranilate + pyruvate + L-glutamate ⇌ chorismate(2-) + L-glutamine zwitterion  (intracellular)
   Genes: RBR_06330 or RBR_06340

20. Chorismate pyruvatemutase, EC 5.4.99.5
   chorismate(2-) ⇌ prephenate  (intracellular)
   Genes: RBR_08580

21. L-Phenylalanine:oxygen oxidoreductase (deaminating), EC 1.4.3.2
   H2O + dioxygen + L-phenylalanine ⇌ NH4(+) + keto-phenylpyruvate + hydrogen peroxide  (intracellular)
   Genes: RBR_16350

22. L-serine hydro-lyase (adding indole; L-tryptophan-forming), EC 4.2.1.122, 4.2.1.20
   H2O + L-tryptophan zwitterion ⇌ indole + L-serine  (intracellular)
   Genes: RBR_06370 or RBR_06380

23. Phosphoenolpyruvate:D-erythrose-4-phosphate C-(1-carboxyvinyl)transferase (phosphate hydrolysing, 2-carboxy-2-oxoethyl-forming), EC 2.5.1.54, 4.1.2.15
   H2O + D-erythrose 4-phosphate(2-) + phosphoenolpyruvate ⇌ 7-phospho-2-dehydro-3-deoxy-D-arabino-heptonate + phosphate  (intracellular)
   Genes: RBR_08530

24. 2-Dehydro-3-deoxy-D-arabino-heptonate 7-phosphate phosphate-lyase (cyclyzing), EC 4.2.3.4, 4.6.1.3
   (-)-3-dehydroquinate + phosphate ⇌ 7-phospho-2-dehydro-3-deoxy-D-arabino-heptonate  (intracellular)
   Genes: RBR_08550

25. N-(5-Phospho-D-ribosyl)anthranilate:pyrophosphate phosphoribosyl-transferase, EC 2.4.2.18
   anthranilate + 5-phosphoribosyl diphosphate ⇌ diphosphate(3-) + N-(5-phosphonato-beta-D-ribosyl)anthranilate  (intracellular)
   Genes: RBR_06350

Subsystem: Phenylalanine, tyrosine and tryptophan biosynthesis